A KEGG organism pathway
Organism: Haloplanus rallus (Prokaryotes > Archaea > Methanobacteriota > Haloplanus) (part 3 of 5)
Projected from a reference pathway through KEGG orthologs, so not all of it need apply to this organism.

## Reaction sequence 40
(4) 3-Dehydroshikimate <=> Shikimate. Shikimate + NADP+ <=> 3-Dehydroshikimate + NADPH + H+ (R02413, EC 1.1.1.25). Catalysed by shikimate dehydrogenase: EI982_07635.
(5) Shikimate <=> Shikimate 3-phosphate. ATP + Shikimate <=> ADP + Shikimate 3-phosphate (R02412, EC 2.7.1.71). Catalysed by shikimate kinase: EI982_07320.
(6) Shikimate 3-phosphate <=> 5-O-(1-Carboxyvinyl)-3-phosphoshikimate. Phosphoenolpyruvate + Shikimate 3-phosphate <=> Orthophosphate + 5-O-(1-Carboxyvinyl)-3-phosphoshikimate (R03460, EC 2.5.1.19). Catalysed by 3-phosphoshikimate 1-carboxyvinyltransferase: aroA (EI982_07100).
(7) 5-O-(1-Carboxyvinyl)-3-phosphoshikimate <=> Chorismate. 5-O-(1-Carboxyvinyl)-3-phosphoshikimate <=> Chorismate + Orthophosphate (R01714, EC 4.2.3.5). Catalysed by chorismate synthase: EI982_07095.

## Reaction sequence 41 (genes listed for only part of it)
(1) Chorismate <=> Isochorismate (R01717, EC 5.4.4.2). Catalysed by menaquinone-specific isochorismate synthase: EI982_03990.
(2) Isochorismate <=> 2-Succinyl-5-enolpyruvyl-6-hydroxy-3-cyclohexene-1-carboxylate. Isochorismate + 2-Oxoglutarate <=> 2-Succinyl-5-enolpyruvyl-6-hydroxy-3-cyclohexene-1-carboxylate + CO2 (R08165, EC 2.2.1.9). Catalysed by 2-succinyl-5-enolpyruvyl-6-hydroxy-3-cyclohexene-1-carboxylate synthase: menD (EI982_03995).
(3) 2-Succinyl-5-enolpyruvyl-6-hydroxy-3-cyclohexene-1-carboxylate <=> (1R,6R)-6-Hydroxy-2-succinylcyclohexa-2,4-diene-1-carboxylate. Reaction R08166. No gene is listed for this step.
(4) (1R,6R)-6-Hydroxy-2-succinylcyclohexa-2,4-diene-1-carboxylate <=> 2-Succinylbenzoate. Reaction R04031. No gene is listed for this step.
(5) 2-Succinylbenzoate <=> 2-Succinylbenzoyl-CoA. ATP + 2-Succinylbenzoate + CoA <=> AMP + Diphosphate + 2-Succinylbenzoyl-CoA (R04030, EC 6.2.1.26). Catalysed by o-succinylbenzoate---CoA ligase: menE (EI982_01445).
(6) 2-Succinylbenzoyl-CoA <=> 1,4-Dihydroxy-2-naphthoyl-CoA. 2-Succinylbenzoyl-CoA <=> 1,4-Dihydroxy-2-naphthoyl-CoA + H2O (R07263, EC 4.1.3.36). Catalysed by naphthoate synthase: EI982_04005.
(7) 1,4-Dihydroxy-2-naphthoyl-CoA <=> 1,4-Dihydroxy-2-naphthoate. Reaction R07262. No gene is listed for this step.
(8) 1,4-Dihydroxy-2-naphthoate + all-trans-Polyprenyl diphosphate <=> Demethylmenaquinol. all-trans-Polyprenyl diphosphate + 1,4-Dihydroxy-2-naphthoate <=> Demethylmenaquinol + Diphosphate + CO2 (R10757, EC 2.5.1.74). Catalysed by 1,4-dihydroxy-2-naphthoate polyprenyltransferase: EI982_04020.
(9) Demethylmenaquinol <=> Menaquinol. Reaction R09736. No gene is listed for this step.

## Reaction sequence 42 (genes listed for only part of it)
(1) D-Gluconic acid <=> 2-Dehydro-3-deoxy-D-gluconate. D-Gluconic acid <=> 2-Dehydro-3-deoxy-D-gluconate + H2O (R01538, EC 4.2.1.140). Catalysed by gluconate/galactonate dehydratase: EI982_16340.
(2) 2-Dehydro-3-deoxy-D-gluconate <=> 2-Dehydro-3-deoxy-6-phospho-D-gluconate. ATP + 2-Dehydro-3-deoxy-D-gluconate <=> ADP + 2-Dehydro-3-deoxy-6-phospho-D-gluconate (R01541, EC 2.7.1.178, 2.7.1.45). Catalysed by 2-dehydro-3-deoxygluconokinase: EI982_08135, EI982_13940.
(3) 2-Dehydro-3-deoxy-6-phospho-D-gluconate <=> D-Glyceraldehyde 3-phosphate + Pyruvate. Reaction R05605. No gene is listed for this step.
(4) New starting compound: D-Galactonate <=> 2-Dehydro-3-deoxy-D-galactonate. D-Galactonate <=> 2-Dehydro-3-deoxy-D-galactonate + H2O (R03033, EC 4.2.1.140, 4.2.1.6). Catalysed by galactonate dehydratase: EI982_02890, EI982_06025, EI982_08755, EI982_08770; gluconate/galactonate dehydratase: EI982_16340.
(5) 2-Dehydro-3-deoxy-D-galactonate <=> 2-Dehydro-3-deoxy-6-phospho-D-galactonate. Reaction R03387. No gene is listed for this step.
(6) 2-Dehydro-3-deoxy-6-phospho-D-galactonate <=> D-Glyceraldehyde 3-phosphate. Reaction R01064. No gene is listed for this step.
(7) D-Glyceraldehyde 3-phosphate <=> 3-Phospho-D-glycerate. D-Glyceraldehyde 3-phosphate + NADP+ + H2O <=> 3-Phospho-D-glycerate + NADPH + H+ (R01058, EC 1.2.1.90). Catalysed by glyceraldehyde-3-phosphate dehydrogenase [NAD(P)+]: EI982_02835. Alternatively: D-Glyceraldehyde 3-phosphate + NAD+ + H2O <=> 3-Phospho-D-glycerate + NADH + H+ (R10860, EC 1.2.1.90). Catalysed by glyceraldehyde-3-phosphate dehydrogenase [NAD(P)+]: EI982_02835.

## Reaction sequence 43 (genes listed for only part of it)
(1) GTP <=> 2,5-Diamino-6-(5-phospho-D-ribosylamino)pyrimidin-4(3H)-one. Reaction R00425. No gene is listed for this step.
(2) 2,5-Diamino-6-(5-phospho-D-ribosylamino)pyrimidin-4(3H)-one => 2,5-Diamino-6-(5-phospho-D-ribitylamino)pyrimidin-4(3H)-one. 2,5-Diamino-6-(5-phospho-D-ribosylamino)pyrimidin-4(3H)-one + NADH + H+ <=> 2,5-Diamino-6-(5-phospho-D-ribitylamino)pyrimidin-4(3H)-one + NAD+ (R09375, EC 1.1.1.302). Catalysed by 2,5-diamino-6-(ribosylamino)-4(3H)-pyrimidinone 5'-phosphate reductase: EI982_16385. Alternatively: 2,5-Diamino-6-(5-phospho-D-ribosylamino)pyrimidin-4(3H)-one + NADPH + H+ <=> 2,5-Diamino-6-(5-phospho-D-ribitylamino)pyrimidin-4(3H)-one + NADP+ (R09376, EC 1.1.1.302). Catalysed by 2,5-diamino-6-(ribosylamino)-4(3H)-pyrimidinone 5'-phosphate reductase: EI982_16385.
(3) 2,5-Diamino-6-(5-phospho-D-ribitylamino)pyrimidin-4(3H)-one <=> 5-Amino-6-(5'-phospho-D-ribitylamino)uracil. Reaction R09377. No gene is listed for this step.
(4) 5-Amino-6-(5'-phospho-D-ribitylamino)uracil <=> 5-Amino-6-(1-D-ribitylamino)uracil. Reaction R07280. No gene is listed for this step.
(5) New starting compound: D-Ribulose 5-phosphate <=> L-3,4-Dihydroxybutan-2-one 4-phosphate. D-Ribulose 5-phosphate <=> L-3,4-Dihydroxybutan-2-one 4-phosphate + Formate (R07281, EC 4.1.99.12). Catalysed by 3,4-dihydroxy 2-butanone 4-phosphate synthase: ribB (EI982_11210).
(6) 5-Amino-6-(1-D-ribitylamino)uracil + L-3,4-Dihydroxybutan-2-one 4-phosphate <=> 6,7-Dimethyl-8-(D-ribityl)lumazine. 5-Amino-6-(1-D-ribitylamino)uracil + L-3,4-Dihydroxybutan-2-one 4-phosphate <=> 6,7-Dimethyl-8-(D-ribityl)lumazine + 2 H2O + Orthophosphate (R04457, EC 2.5.1.78). Catalysed by 6,7-dimethyl-8-ribityllumazine synthase: EI982_04165.
(7) 6,7-Dimethyl-8-(D-ribityl)lumazine <=> Riboflavin. 2 6,7-Dimethyl-8-(D-ribityl)lumazine <=> Riboflavin + 5-Amino-6-(1-D-ribitylamino)uracil (R00066, EC 2.5.1.9). Catalysed by riboflavin synthase: EI982_14360.
(8) Riboflavin <=> FMN. Reaction R00549. No gene is listed for this step.
(9) FMN <=> FAD. ATP + FMN <=> Diphosphate + FAD (R00161, EC 2.7.7.2). Catalysed by FAD synthetase: EI982_06380.

## Reaction sequence 44 (genes listed for only part of it)
(1) L-2-Aminoadipate <=> LysW-gamma-L-alpha-aminoadipate. Reaction R09775. No gene is listed for this step.
(2) LysW-gamma-L-alpha-aminoadipate <=> LysW-gamma-L-alpha-aminoadipyl 6-phosphate. LysW-gamma-L-alpha-aminoadipate + ATP <=> LysW-gamma-L-alpha-aminoadipyl 6-phosphate + ADP (R09776, EC 2.7.2.17). Catalysed by [amino group carrier protein]-L-2-aminoadipate/L-glutamate 6-kinase: EI982_12715.
(3) LysW-gamma-L-alpha-aminoadipyl 6-phosphate <=> LysW-gamma-L-alpha-aminoadipate 6-semialdehyde. LysW-gamma-L-alpha-aminoadipyl 6-phosphate + NADPH + H+ <=> LysW-gamma-L-alpha-aminoadipate 6-semialdehyde + NADP+ + Orthophosphate (R09777, EC 1.2.1.103). Catalysed by [amino group carrier protein]-6-phospho-L-2-aminoadipate/5-phospho-L-glutamate reductase: EI982_12720.
(4) LysW-gamma-L-alpha-aminoadipate 6-semialdehyde <=> LysW-gamma-L-lysine. LysW-gamma-L-alpha-aminoadipate 6-semialdehyde + L-Glutamate <=> LysW-gamma-L-lysine + 2-Oxoglutarate (R09778, EC 2.6.1.118). Catalysed by [amino-group carrier protein]-gamma-(L-lysyl/L-ornithyl)-L-glutamate aminotransferase: EI982_12710.
(5) LysW-gamma-L-lysine <=> L-Lysine. LysW-gamma-L-lysine + H2O <=> L-Lysine + alpha-Aminoadipate carrier protein LysW (R09779, EC 3.5.1.130). Catalysed by [amino group carrier protein]-lysine/ornithine hydrolase: EI982_12705.

## Reaction sequence 45 (genes listed for only part of it)
(1) Uracil <=> 5,6-Dihydrouracil. Reaction R00978 or R00977. No gene is listed for this step.
(2) 5,6-Dihydrouracil <=> 3-Ureidopropionate. 5,6-Dihydrouracil + H2O <=> 3-Ureidopropionate (R02269, EC 3.5.2.2). Catalysed by dihydropyrimidinase: EI982_03105.
(3) 3-Ureidopropionate <=> beta-Alanine. 3-Ureidopropionate + H2O <=> beta-Alanine + CO2 + Ammonia (R00905, EC 3.5.1.6). Catalysed by beta-ureidopropionase / N-carbamoyl-L-amino-acid hydrolase: EI982_03120, EI982_05255.
(4) New starting compound: Thymine <=> (R)-5,6-Dihydrothymine. Reaction R01415 or R11026. No gene is listed for this step.
(5) (R)-5,6-Dihydrothymine <=> (R)-3-Ureidoisobutyrate. (R)-5,6-Dihydrothymine + H2O <=> (R)-3-Ureidoisobutyrate (R03055, EC 3.5.2.2). Catalysed by dihydropyrimidinase: EI982_03105.
(6) (R)-3-Ureidoisobutyrate <=> (R)-3-Amino-2-methylpropanoate. (R)-3-Ureidoisobutyrate + H2O <=> (R)-3-Amino-2-methylpropanoate + CO2 + Ammonia (R04666, EC 3.5.1.6). Catalysed by beta-ureidopropionase / N-carbamoyl-L-amino-acid hydrolase: EI982_03120, EI982_05255.

## Reaction sequence 46 (genes listed for only part of it)
(1) IMP <=> Xanthosine 5'-phosphate. IMP + NAD+ + H2O <=> Xanthosine 5'-phosphate + NADH + H+ (R01130, EC 1.1.1.205). Catalysed by IMP dehydrogenase: EI982_01970, guaB (EI982_17930).
(2) Xanthosine 5'-phosphate <=> GMP. ATP + Xanthosine 5'-phosphate + Ammonia <=> AMP + Diphosphate + GMP (R01230, EC 6.3.5.2). Catalysed by GMP synthase (glutamine-hydrolysing): EI982_10510, EI982_12645, EI982_13105, guaA (EI982_14840). Alternatively: ATP + Xanthosine 5'-phosphate + L-Glutamine + H2O <=> AMP + Diphosphate + GMP + L-Glutamate (R01231, EC 6.3.5.2). Catalysed by GMP synthase (glutamine-hydrolysing): EI982_10510, EI982_12645, EI982_13105, guaA.
(3) GMP <=> GDP. Reaction R00332. No gene is listed for this step.
(4) GDP <=> GTP. ATP + GDP <=> ADP + GTP (R00330, EC 2.7.4.6). Catalysed by nucleoside-diphosphate kinase: EI982_06155.

## Reaction sequence 47 (genes listed for only part of it)
(1) Betaine <=> N,N-Dimethylglycine. Reaction R13016. No gene is listed for this step.
(2) N,N-Dimethylglycine <=> Sarcosine. N,N-Dimethylglycine + Tetrahydrofolate + Oxygen <=> Sarcosine + 5,10-Methylenetetrahydrofolate + Hydrogen peroxide (R01564, EC 1.5.3.10). Catalysed by dimethylglycine oxidase: EI982_15310.
(3) Sarcosine <=> Glycine. Sarcosine + H2O + Oxygen <=> Glycine + Formaldehyde + Hydrogen peroxide (R00610, EC 1.5.3.1). Catalysed by sarcosine oxidase: EI982_15315.
(4) Glycine <=> L-Serine. Reaction R00945 (EI982_11970, EI982_16550), as in step 1 of reaction sequence 16.
(5) L-Serine <=> Pyruvate. L-Serine <=> Pyruvate + Ammonia (R00220, EC 4.3.1.19). Catalysed by threonine dehydratase: EI982_09240, EI982_11955.

## Reaction sequence 48 (genes listed for only part of it)
(1) Glycine + NAD+ <=> ADP-5-ethyl-4-methylthiazole-2-carboxylate. NAD+ + Glycine + Hydrogen sulfide <=> Nicotinamide + ADP-5-ethyl-4-methylthiazole-2-carboxylate + 3 H2O (R12026, EC 2.4.2.59). Catalysed by sulfide-dependent adenosine diphosphate thiazole synthase: EI982_09275.
(2) ADP-5-ethyl-4-methylthiazole-2-carboxylate <=> 2-(2-Carboxy-4-methylthiazol-5-yl)ethyl phosphate. Reaction R10711. No gene is listed for this step.
(3) New starting compound: Aminoimidazole ribotide <=> 4-Amino-2-methyl-5-(phosphooxymethyl)pyrimidine. Reaction R03472. No gene is listed for this step.
(4) 4-Amino-2-methyl-5-(phosphooxymethyl)pyrimidine <=> 4-Amino-5-hydroxymethyl-2-methylpyrimidine diphosphate. ATP + 4-Amino-2-methyl-5-(phosphooxymethyl)pyrimidine <=> ADP + 4-Amino-5-hydroxymethyl-2-methylpyrimidine diphosphate (R04509, EC 2.7.4.7). Catalysed by hydroxymethylpyrimidine kinase / phosphomethylpyrimidine kinase / thiamine-phosphate diphosphorylase: thiD (EI982_13975).
(5) 4-Amino-5-hydroxymethyl-2-methylpyrimidine diphosphate + 2-(2-Carboxy-4-methylthiazol-5-yl)ethyl phosphate <=> Thiamin monophosphate. 4-Amino-5-hydroxymethyl-2-methylpyrimidine diphosphate + 2-(2-Carboxy-4-methylthiazol-5-yl)ethyl phosphate <=> Thiamin monophosphate + Diphosphate + CO2 (R10712, EC 2.5.1.3). Catalysed by hydroxymethylpyrimidine kinase / phosphomethylpyrimidine kinase / thiamine-phosphate diphosphorylase: thiD.
(6) Thiamin monophosphate <=> Thiamin diphosphate. ATP + Thiamin monophosphate <=> ADP + Thiamin diphosphate (R00617, EC 2.7.4.16). Catalysed by thiamine-monophosphate kinase: thiL (EI982_10440).

## Reaction sequence 49
(1) Chorismate <=> Prephenate (R01715, EC 5.4.99.5). Catalysed by chorismate mutase: EI982_07325.
(2) Prephenate <=> Phenylpyruvate. Prephenate <=> Phenylpyruvate + H2O + CO2 (R01373, EC 4.2.1.51). Catalysed by prephenate dehydratase: pheA (EI982_09185).
(3) Phenylpyruvate <=> L-Phenylalanine. L-Phenylalanine + 2-Oxoglutarate <=> Phenylpyruvate + L-Glutamate (R00694, EC 2.6.1.1, 2.6.1.9). Catalysed by aspartate aminotransferase: EI982_04170, EI982_05595, EI982_08980; histidinol-phosphate aminotransferase: EI982_07035.

## Reaction sequence 50
(1) Chorismate <=> Prephenate. Reaction R01715 (EI982_07325), as in step 1 of reaction sequence 49.
(2) Prephenate <=> 3-(4-Hydroxyphenyl)pyruvate. Prephenate + NAD+ <=> 3-(4-Hydroxyphenyl)pyruvate + CO2 + NADH + H+ (R01728, EC 1.3.1.12). Catalysed by prephenate dehydrogenase: EI982_07345.
(3) 3-(4-Hydroxyphenyl)pyruvate <=> L-Tyrosine. L-Tyrosine + 2-Oxoglutarate <=> 3-(4-Hydroxyphenyl)pyruvate + L-Glutamate (R00734, EC 2.6.1.1, 2.6.1.9). Catalysed by aspartate aminotransferase: EI982_04170, EI982_05595, EI982_08980; histidinol-phosphate aminotransferase: EI982_07035.

## Reaction sequence 51 (genes listed for only part of it)
(1) L-Methionine <=> S-Adenosyl-L-methionine. Orthophosphate + Diphosphate + S-Adenosyl-L-methionine <=> ATP + L-Methionine + H2O (R00177, EC 2.5.1.6). Catalysed by S-adenosylmethionine synthetase: EI982_03685, EI982_06310.
(2) S-Adenosyl-L-methionine <=> S-Adenosyl-L-homocysteine. S-Adenosyl-L-methionine + DNA cytosine <=> S-Adenosyl-L-homocysteine + 5-Methylcytosine in DNA (R04858, EC 2.1.1.37). Catalysed by DNA (cytosine-5)-methyltransferase 1: EI982_14695.
(3) S-Adenosyl-L-homocysteine <=> L-Homocysteine. S-Adenosyl-L-homocysteine + H2O <=> Adenosine + L-Homocysteine (R00192, EC 3.13.2.1). Catalysed by adenosylhomocysteinase: EI982_13755.
(4) L-Serine + L-Homocysteine <=> L-Cystathionine. Reaction R01290. No gene is listed for this step.

## Reaction sequence 52 (genes listed for only part of it)
(1) beta-D-Glucose 6-phosphate <=> D-Glucono-1,5-lactone 6-phosphate. beta-D-Glucose 6-phosphate + NAD+ <=> D-Glucono-1,5-lactone 6-phosphate + NADH + H+ (R10907, EC 1.1.1.388). Catalysed by NAD+ dependent glucose-6-phosphate dehydrogenase: EI982_13605.
(2) D-Glucono-1,5-lactone 6-phosphate <=> 6-Phospho-D-gluconate. Reaction R02035. No gene is listed for this step.
(3) 6-Phospho-D-gluconate <=> D-Ribulose 5-phosphate. 6-Phospho-D-gluconate + NADP+ <=> D-Ribulose 5-phosphate + CO2 + NADPH + H+ (R01528, EC 1.1.1.44). Catalysed by 6-phosphogluconate dehydrogenase: gnd (EI982_11395). Alternatively: 6-Phospho-D-gluconate + NAD+ <=> D-Ribulose 5-phosphate + CO2 + NADH + H+ (R10221, EC 1.1.1.343). Catalysed by 6-phosphogluconate dehydrogenase: gnd.

## Reaction sequence 53 (genes listed for only part of it)
(1) Pyruvate <=> (R)-2-Methylmalate. Reaction R07399. No gene is listed for this step.
(2) (R)-2-Methylmalate <=> 2-Methylmaleate. (R)-2-Methylmalate <=> 2-Methylmaleate + H2O (R03896, EC 4.2.1.35). Catalysed by 3-isopropylmalate/(R)-2-methylmalate dehydratase large subunit: leuC; 3-isopropylmalate/(R)-2-methylmalate dehydratase small subunit: leuD.
(3) 2-Methylmaleate <=> D-erythro-3-Methylmalate. 2-Methylmaleate + H2O <=> D-erythro-3-Methylmalate (R03898, EC 4.2.1.35). Catalysed by 3-isopropylmalate/(R)-2-methylmalate dehydratase large subunit: leuC; 3-isopropylmalate/(R)-2-methylmalate dehydratase small subunit: leuD.
(4) D-erythro-3-Methylmalate <=> 2-Oxobutanoate. 2-Oxobutanoate + CO2 + NADH + H+ <=> D-erythro-3-Methylmalate + NAD+ (R00994, EC 1.1.1.85). Catalysed by 3-isopropylmalate dehydrogenase: EI982_01525.

## Reaction sequence 54 (genes listed for only part of it)
(1) D-Fructose 6-phosphate <=> D-Glucosamine 6-phosphate. L-Glutamine + D-Fructose 6-phosphate <=> L-Glutamate + D-Glucosamine 6-phosphate (R00768, EC 2.6.1.16). Catalysed by glutamine---fructose-6-phosphate transaminase (isomerizing): glmS (EI982_08590).
(2) D-Glucosamine 6-phosphate <=> alpha-D-Glucosamine 1-phosphate. Reaction R02060. No gene is listed for this step.
(3) alpha-D-Glucosamine 1-phosphate <=> N-Acetyl-alpha-D-glucosamine 1-phosphate. Acetyl-CoA + alpha-D-Glucosamine 1-phosphate <=> CoA + N-Acetyl-alpha-D-glucosamine 1-phosphate (R05332, EC 2.3.1.157). Catalysed by UDP-N-acetylglucosamine diphosphorylase / glucose-1-phosphate thymidylyltransferase / UDP-N-acetylgalactosamine diphosphorylase / glucosamine-1-phosphate N-acetyltransferase / galactosamine-1-phosphate N-acetyltransferase: EI982_08225.
(4) N-Acetyl-alpha-D-glucosamine 1-phosphate <=> UDP-N-acetyl-alpha-D-glucosamine. UTP + N-Acetyl-alpha-D-glucosamine 1-phosphate <=> Diphosphate + UDP-N-acetyl-alpha-D-glucosamine (R00416, EC 2.7.7.23). Catalysed by UDP-N-acetylglucosamine diphosphorylase / glucose-1-phosphate thymidylyltransferase / UDP-N-acetylgalactosamine diphosphorylase / glucosamine-1-phosphate N-acetyltransferase / galactosamine-1-phosphate N-acetyltransferase: EI982_08225.

## Reaction sequence 55 (genes listed for only part of it)
(1) 5-(2-Hydroxyethyl)-4-methylthiazole <=> 4-Methyl-5-(2-phosphooxyethyl)thiazole. Reaction R04448. No gene is listed for this step.
(2) New starting compound: 4-Amino-5-hydroxymethyl-2-methylpyrimidine <=> 4-Amino-2-methyl-5-(phosphooxymethyl)pyrimidine. ATP + 4-Amino-5-hydroxymethyl-2-methylpyrimidine <=> ADP + 4-Amino-2-methyl-5-(phosphooxymethyl)pyrimidine (R03471, EC 2.7.1.49). Catalysed by hydroxymethylpyrimidine kinase / phosphomethylpyrimidine kinase / thiamine-phosphate diphosphorylase: thiD.
(3) 4-Amino-2-methyl-5-(phosphooxymethyl)pyrimidine <=> 4-Amino-5-hydroxymethyl-2-methylpyrimidine diphosphate. Reaction R04509 (thiD), as in step 4 of reaction sequence 48.
(4) 4-Amino-5-hydroxymethyl-2-methylpyrimidine diphosphate + 4-Methyl-5-(2-phosphooxyethyl)thiazole <=> Thiamin monophosphate. 4-Amino-5-hydroxymethyl-2-methylpyrimidine diphosphate + 4-Methyl-5-(2-phosphooxyethyl)thiazole <=> Diphosphate + Thiamin monophosphate (R03223, EC 2.5.1.3). Catalysed by hydroxymethylpyrimidine kinase / phosphomethylpyrimidine kinase / thiamine-phosphate diphosphorylase: thiD.

## Reaction sequence 56 (genes listed for only part of it)
(1) D-Fructose 6-phosphate <=> D-Glucosamine 6-phosphate. Reaction R00768 (glmS), as in step 1 of reaction sequence 54.
(2) D-Glucosamine 6-phosphate <=> D-Galactosamine 6-phosphate. Reaction R12220. No gene is listed for this step.
(3) D-Galactosamine 6-phosphate <=> alpha-D-Galactosamine 1-phosphate. Reaction R12221. No gene is listed for this step.
(4) alpha-D-Galactosamine 1-phosphate <=> N-Acetyl-alpha-D-galactosamine 1-phosphate. Acetyl-CoA + alpha-D-Galactosamine 1-phosphate <=> CoA + N-Acetyl-alpha-D-galactosamine 1-phosphate (R12242, EC 2.3.1.276). Catalysed by UDP-N-acetylglucosamine diphosphorylase / glucose-1-phosphate thymidylyltransferase / UDP-N-acetylgalactosamine diphosphorylase / glucosamine-1-phosphate N-acetyltransferase / galactosamine-1-phosphate N-acetyltransferase: EI982_08225.
(5) N-Acetyl-alpha-D-galactosamine 1-phosphate <=> UDP-N-acetyl-D-galactosamine. UTP + N-Acetyl-alpha-D-galactosamine 1-phosphate <=> Diphosphate + UDP-N-acetyl-D-galactosamine (R10183, EC 2.7.7.83). Catalysed by UDP-N-acetylglucosamine diphosphorylase / glucose-1-phosphate thymidylyltransferase / UDP-N-acetylgalactosamine diphosphorylase / glucosamine-1-phosphate N-acetyltransferase / galactosamine-1-phosphate N-acetyltransferase: EI982_08225.

## Reaction sequence 57 (genes listed for only part of it)
(1) 3-Phospho-D-glycerate <=> 3-Phosphonooxypyruvate. 3-Phospho-D-glycerate + NAD+ <=> 3-Phosphonooxypyruvate + NADH + H+ (R01513, EC 1.1.1.95). Catalysed by D-3-phosphoglycerate dehydrogenase / 2-oxoglutarate reductase: EI982_04660, EI982_12030, EI982_12210.
(2) 3-Phosphonooxypyruvate <=> O-Phospho-L-serine. Reaction R04173. No gene is listed for this step.
(3) O-Phospho-L-serine <=> L-Serine. O-Phospho-L-serine + H2O <=> L-Serine + Orthophosphate (R00582, EC 3.1.3.3). Catalysed by phosphoserine phosphatase: serB (EI982_12205).

## Reaction sequence 58 (genes listed for only part of it)
(1) L-Arginine <=> Agmatine. L-Arginine <=> Agmatine + CO2 (R00566, EC 4.1.1.19). Catalysed by arginine decarboxylase: EI982_05970.
(2) Agmatine <=> Putrescine. Agmatine + H2O <=> Putrescine + Urea (R01157, EC 3.5.3.11). Catalysed by agmatinase: speB (EI982_03155), speB (EI982_15215).
(3) New starting compound: S-Adenosyl-L-methionine <=> S-Adenosylmethioninamine. Reaction R00178. No gene is listed for this step.
(4) S-Adenosylmethioninamine + Putrescine <=> Spermidine. Reaction R01920. No gene is listed for this step.

## Reaction sequence 59 (genes listed for only part of it)
(1) D-Glucose 1-phosphate <=> dTDP-glucose. dTTP + D-Glucose 1-phosphate <=> Diphosphate + dTDP-glucose (R02328, EC 2.7.7.24). Catalysed by glucose-1-phosphate thymidylyltransferase: EI982_04440, EI982_08220, EI982_08455, EI982_08585, EI982_08655, EI982_17610, EI982_17675; UDP-N-acetylglucosamine diphosphorylase / glucose-1-phosphate thymidylyltransferase / UDP-N-acetylgalactosamine diphosphorylase / glucosamine-1-phosphate N-acetyltransferase / galactosamine-1-phosphate N-acetyltransferase: EI982_08225.
(2) dTDP-glucose <=> dTDP-4-oxo-6-deoxy-D-glucose. dTDP-glucose <=> dTDP-4-oxo-6-deoxy-D-glucose + H2O (R06513, EC 4.2.1.46). Catalysed by dTDP-glucose 4,6-dehydratase: EI982_08405.
(3) dTDP-4-oxo-6-deoxy-D-glucose <=> dTDP-4-dehydro-beta-L-rhamnose. Reaction R06514. No gene is listed for this step.
(4) dTDP-4-dehydro-beta-L-rhamnose <=> dTDP-L-rhamnose. Reaction R02777. No gene is listed for this step.

## Reaction sequence 60 (genes listed for only part of it)
(1) Octanoyl-[acp] <=> [Lipoyl-carrier protein E2]-N6-octanoyl-L-lysine. Reaction R12427. No gene is listed for this step.
(2) [Lipoyl-carrier protein E2]-N6-octanoyl-L-lysine <=> Enzyme N6-(dihydrolipoyl)lysine. [Lipoyl-carrier protein E2]-N6-octanoyl-L-lysine + [Fe-S] cluster scaffold protein carrying a [4Fe-4S]2+ cluster + 2 S-Adenosyl-L-methionine + 2 Reduced [2Fe-2S] ferredoxin + 8 H+ <=> Enzyme N6-(dihydrolipoyl)lysine + [Fe-S] cluster scaffold protein + 2 Hydrogen sulfide + 4 Fe2+ + 2 L-Methionine + 2 5'-Deoxyadenosine + 2 Oxidized [2Fe-2S] ferredoxin (R12423, EC 2.8.1.8). Catalysed by lipoyl synthase: lipA (EI982_11940).
(3) From the substrate of step 1: Octanoyl-[acp] <=> [Glycine cleavage system H]-N6-octanoyl-L-lysine. Reaction R12428. No gene is listed for this step.
(4) [Glycine cleavage system H]-N6-octanoyl-L-lysine <=> Dihydrolipoylprotein. [Glycine cleavage system H]-N6-octanoyl-L-lysine + [Fe-S] cluster scaffold protein carrying a [4Fe-4S]2+ cluster + 2 S-Adenosyl-L-methionine + 2 Reduced [2Fe-2S] ferredoxin + 8 H+ <=> Dihydrolipoylprotein + [Fe-S] cluster scaffold protein + 2 Hydrogen sulfide + 4 Fe2+ + 2 L-Methionine + 2 5'-Deoxyadenosine + 2 Oxidized [2Fe-2S] ferredoxin (R12424, EC 2.8.1.8). Catalysed by lipoyl synthase: lipA.

## Reaction sequence 61 (genes listed for only part of it)
(1) UDP-glucose <=> UDP-glucuronate. UDP-glucose + H2O + 2 NAD+ <=> UDP-glucuronate + 2 NADH + 2 H+ (R00286, EC 1.1.1.22). Catalysed by UDPglucose 6-dehydrogenase: EI982_17740.
(2) UDP-glucuronate <=> UDP-D-xylose. UDP-glucuronate <=> UDP-D-xylose + CO2 (R01384, EC 4.1.1.35). Catalysed by UDP-glucuronate decarboxylase: EI982_17625.
(3) UDP-D-xylose <=> UDP-L-arabinose. Reaction R01473. No gene is listed for this step.

## Reaction sequence 62 (genes listed for only part of it)
(1) D-Mannose <=> D-Mannose 6-phosphate. Reaction R01326. No gene is listed for this step.
(2) D-Mannose 6-phosphate <=> D-Mannose 1-phosphate (R01818, EC 5.4.2.8). Catalysed by phosphomannomutase / phosphoglucomutase: glmM (EI982_12000).
(3) D-Mannose 1-phosphate <=> GDP-mannose. GTP + D-Mannose 1-phosphate <=> Diphosphate + GDP-mannose (R00885, EC 2.7.7.13). Catalysed by mannose-1-phosphate guanylyltransferase: EI982_09135.

## Reaction sequence 63 (genes listed for only part of it)
(1) Lycopene <=> gamma-Carotene (R05341, EC 5.5.1.19). Catalysed by lycopene beta-cyclase: EI982_09595, EI982_11170.
(2) gamma-Carotene <=> beta-Carotene (R03824, EC 5.5.1.19). Catalysed by lycopene beta-cyclase: EI982_09595, EI982_11170.
(3) beta-Carotene => beta-Cryptoxanthin. Reaction R07558. No gene is listed for this step.
(4) beta-Cryptoxanthin => Zeaxanthin. Reaction R07559. No gene is listed for this step.

## Further reactions
Acetoacetyl-[acp] <=> (3R)-3-Hydroxybutanoyl-[acyl-carrier protein]. (3R)-3-Hydroxybutanoyl-[acyl-carrier protein] + NADP+ <=> Acetoacetyl-[acp] + NADPH + H+ (R04533, EC 1.1.1.100). Catalysed by 3-oxoacyl-[acyl-carrier protein] reductase: EI982_14405, EI982_16335, fabG (EI982_17485).
3-Oxohexanoyl-[acp] <=> (3R)-3-Hydroxyhexanoyl-[acyl-carrier protein]. (3R)-3-Hydroxyhexanoyl-[acyl-carrier protein] + NADP+ <=> 3-Oxohexanoyl-[acp] + NADPH + H+ (R04953, EC 1.1.1.100). Catalysed by 3-oxoacyl-[acyl-carrier protein] reductase: EI982_14405, EI982_16335, fabG.
3-Oxooctanoyl-[acp] <=> (3R)-3-Hydroxyoctanoyl-[acyl-carrier protein]. (3R)-3-Hydroxyoctanoyl-[acyl-carrier protein] + NADP+ <=> 3-Oxooctanoyl-[acp] + NADPH + H+ (R04536, EC 1.1.1.100). Catalysed by 3-oxoacyl-[acyl-carrier protein] reductase: EI982_14405, EI982_16335, fabG.
3-Oxodecanoyl-[acp] <=> (3R)-3-Hydroxydecanoyl-[acyl-carrier protein]. (3R)-3-Hydroxydecanoyl-[acyl-carrier protein] + NADP+ <=> 3-Oxodecanoyl-[acp] + NADPH (R04534, EC 1.1.1.100). Catalysed by 3-oxoacyl-[acyl-carrier protein] reductase: EI982_14405, EI982_16335, fabG.
3-Oxododecanoyl-[acp] <=> (3R)-3-Hydroxydodecanoyl-[acyl-carrier protein]. (3R)-3-Hydroxydodecanoyl-[acyl-carrier protein] + NADP+ <=> 3-Oxododecanoyl-[acp] + NADPH + H+ (R04964, EC 1.1.1.100). Catalysed by 3-oxoacyl-[acyl-carrier protein] reductase: EI982_14405, EI982_16335, fabG.
3-Oxotetradecanoyl-[acp] <=> (3R)-3-Hydroxytetradecanoyl-[acyl-carrier protein]. (3R)-3-Hydroxytetradecanoyl-[acyl-carrier protein] + NADP+ <=> 3-Oxotetradecanoyl-[acp] + NADPH + H+ (R04566, EC 1.1.1.100). Catalysed by 3-oxoacyl-[acyl-carrier protein] reductase: EI982_14405, EI982_16335, fabG.
3-Oxohexadecanoyl-[acp] <=> (3R)-3-Hydroxypalmitoyl-[acyl-carrier protein]. (3R)-3-Hydroxypalmitoyl-[acyl-carrier protein] + NADP+ <=> 3-Oxohexadecanoyl-[acp] + NADPH + H+ (R04543, EC 1.1.1.100). Catalysed by 3-oxoacyl-[acyl-carrier protein] reductase: EI982_14405, EI982_16335, fabG.
Palmitoyl-CoA <=> trans-Hexadec-2-enoyl-CoA. Palmitoyl-CoA + FAD <=> trans-Hexadec-2-enoyl-CoA + FADH2 (R01279, EC 1.3.8.7). Catalysed by acyl-CoA dehydrogenase: EI982_05235, EI982_09040.
Tetradecanoyl-CoA <=> trans-Tetradec-2-enoyl-CoA. Tetradecanoyl-CoA + FAD <=> trans-Tetradec-2-enoyl-CoA + FADH2 (R03990, EC 1.3.8.7). Catalysed by acyl-CoA dehydrogenase: EI982_05235, EI982_09040.
Lauroyl-CoA <=> 2-trans-Dodecenoyl-CoA. Lauroyl-CoA + FAD <=> 2-trans-Dodecenoyl-CoA + FADH2 (R03857, EC 1.3.8.7). Catalysed by acyl-CoA dehydrogenase: EI982_05235, EI982_09040.
Decanoyl-CoA <=> trans-Dec-2-enoyl-CoA. Decanoyl-CoA + FAD <=> trans-Dec-2-enoyl-CoA + FADH2 (R04754, EC 1.3.8.7). Catalysed by acyl-CoA dehydrogenase: EI982_05235, EI982_09040.
Octanoyl-CoA <=> trans-Oct-2-enoyl-CoA. Octanoyl-CoA + FAD <=> trans-Oct-2-enoyl-CoA + FADH2 (R03777, EC 1.3.8.7). Catalysed by acyl-CoA dehydrogenase: EI982_05235, EI982_09040.
Hexanoyl-CoA <=> trans-Hex-2-enoyl-CoA. Hexanoyl-CoA + FAD <=> trans-Hex-2-enoyl-CoA + FADH2 (R04751, EC 1.3.8.7). Catalysed by acyl-CoA dehydrogenase: EI982_05235, EI982_09040.
3-Oxohexanoyl-CoA <=> Butanoyl-CoA + Acetyl-CoA. Acetyl-CoA + Butanoyl-CoA <=> CoA + 3-Oxohexanoyl-CoA (R01177, EC 2.3.1.9). Catalysed by acetyl-CoA C-acetyltransferase: EI982_06395, EI982_07250, EI982_12415.
Butanoyl-CoA <=> Crotonoyl-CoA. Butanoyl-CoA + FAD <=> FADH2 + Crotonoyl-CoA (R01175, EC 1.3.8.7). Catalysed by acyl-CoA dehydrogenase: EI982_05235, EI982_09040.
Crotonoyl-CoA <=> (S)-3-Hydroxybutanoyl-CoA. (S)-3-Hydroxybutanoyl-CoA <=> Crotonoyl-CoA + H2O (R03026, EC 4.2.1.150). Catalysed by short-chain-enoyl-CoA hydratase: EI982_17790.
Acetyl-CoA <=> Malonyl-CoA. ATP + Acetyl-CoA + HCO3- <=> ADP + Orthophosphate + Malonyl-CoA (R00742, EC 6.4.1.2). Catalysed by acetyl-CoA/propionyl-CoA/long-chain acyl-CoA carboxylase, biotin carboxylase, biotin carboxyl carrier protein: EI982_17400; acetyl-CoA/propionyl-CoA carboxylase carboxyl transferase subunit: EI982_01690; acetyl-CoA/propionyl-CoA carboxylase, PccX subunit: EI982_01685.
trans,trans-Farnesyl diphosphate <=> Presqualene diphosphate. 2 trans,trans-Farnesyl diphosphate <=> Diphosphate + Presqualene diphosphate (R00702, EC 2.5.1.21). Catalysed by farnesyl-diphosphate farnesyltransferase: EI982_08915.
Presqualene diphosphate <=> Squalene. Presqualene diphosphate + NADPH + H+ <=> Diphosphate + Squalene + NADP+ (R02872, EC 2.5.1.21). Catalysed by farnesyl-diphosphate farnesyltransferase: EI982_08915.
(R)-3-Hydroxybutanoyl-CoA <=> Crotonoyl-CoA. (R)-3-Hydroxybutanoyl-CoA <=> Crotonoyl-CoA + H2O (R03027, EC 4.2.1.55). Catalysed by 3-hydroxybutyryl-CoA dehydratase: EI982_06405.
(2S)-Ethylmalonyl-CoA <=> (2R)-Ethylmalonyl-CoA (R09979, EC 5.1.99.1). Catalysed by methylmalonyl-CoA/ethylmalonyl-CoA epimerase: mce.
2-Oxoglutarate <=> L-Glutamate. L-Glutamate + NADP+ + H2O <=> 2-Oxoglutarate + Ammonia + NADPH + H+ (R00248, EC 1.4.1.3). Catalysed by glutamate dehydrogenase (NAD(P)+): EI982_02995, EI982_03935, EI982_13035.
D-Fructose 1,6-bisphosphate <=> D-Fructose 6-phosphate. D-Fructose 1,6-bisphosphate + H2O <=> D-Fructose 6-phosphate + Orthophosphate (R00762, EC 3.1.3.11). Catalysed by fructose-1,6-bisphosphatase I: EI982_03920.
D-Erythrose 4-phosphate + Glycerone phosphate <=> Sedoheptulose 1,7-bisphosphate. Sedoheptulose 1,7-bisphosphate <=> Glycerone phosphate + D-Erythrose 4-phosphate (R01829, EC 4.1.2.13). Catalysed by fructose-bisphosphate aldolase, class I: EI982_02900, EI982_03915.
D-Ribose 5-phosphate <=> D-Ribulose 5-phosphate (R01056, EC 5.3.1.6). Catalysed by ribose 5-phosphate isomerase A: rpiA (EI982_13045).
7,8-Dihydroneopterin <=> 6-(Hydroxymethyl)-7,8-dihydropterin. 7,8-Dihydroneopterin <=> Glycolaldehyde + 6-(Hydroxymethyl)-7,8-dihydropterin (R03504, EC 4.1.2.25). Catalysed by dihydroneopterin aldolase: EI982_13610.
6-(Hydroxymethyl)-7,8-dihydropterin <=> 6-Hydroxymethyl-7,8-dihydropterin diphosphate. ATP + 6-(Hydroxymethyl)-7,8-dihydropterin <=> AMP + 6-Hydroxymethyl-7,8-dihydropterin diphosphate (R03503, EC 2.7.6.3). Catalysed by 2-amino-4-hydroxy-6-hydroxymethyldihydropteridine diphosphokinase: EI982_05510.

Name of this pathway: Metabolic pathways - Haloplanus rallus
KEGG pathway hra01100
